One subsystem of AGORA2 Salmonella enterica subsp enterica serovar Newport str JS09102, a genome-scale metabolic model of Salmonella enterica subsp enterica serovar Newport str JS09102, version 2.01: 29 reactions and 59 genes.

- 2-(alpha-D-Mannosyl)-3-phosphoglycerate + Water ⇌ proton + 2(alpha-D-Mannosyl)-D-glycerate + hydrogenphosphate in the cytosol. alpha-D-mannosyl-3-phosphoglycerate phosphohydrolase, encoded by WP_001748281.1.
- beta-D-Fructose 2-phosphate + Water ⇌ D-Fructose + proton + hydrogenphosphate in the cytosol. D-Fructose 2-phosphate phosphatase, encoded by WP_000830106.1.
- ATP + D-Fructose → ADP + D-Fructose 6-phosphate + proton in the cytosol. Hexokinase (D-Fructose:ATP) (EC 2.7.1.1, 2.7.1.4), encoded by WP_001219273.1 or G209_RS47525.
- ADP + D-Fructose 6-phosphate ⇌ AMP + D-Fructose 1,6-bisphosphate + proton in the cytosol. ADP:D-fructose-6-phosphate 1-phosphotransferase, encoded by WP_000350272.1 or WP_000844728.1 or G209_RS48175 or G209_RS48290 or WP_001520529.1.
- D-Mannitol 1-phosphate + Nicotinamide adenine dinucleotide ⇌ D-Fructose 6-phosphate + proton + Nicotinamide adenine dinucleotide - reduced in the cytosol. mannitol-1-phosphate 5-dehydrogenase (EC 1.1.1.17), encoded by (WP_026036968.1 or G209_RS39410) or (WP_026036968.1 or G209_RS39410).
- D-Mannose 6-phosphate ⇌ D-Fructose 6-phosphate in the cytosol. Mannose-6-Phosphate Isomerase (EC 5.3.1.8), encoded by G209_RS32780 or G209_RS29465 or WP_001170623.1 or G209_RS47545 or G209_RS32890.
- Nicotinamide adenine dinucleotide + D-Sorbitol 6-phosphate ⇌ D-Fructose 6-phosphate + proton + Nicotinamide adenine dinucleotide - reduced in the cytosol. sorbitol-6-phosphate dehydrogenase (EC 1.1.1.140), encoded by G209_RS35990 or G209_RS35990.
- ATP + D-Fructose → ADP + D-Fructose 1-phosphate + proton in the cytosol. Ketohexokinase (EC 2.7.1.3), encoded by G209_RS50600.
- D-Fructose 1-phosphate ⇌ Dihydroxyacetone phosphate + D-Glyceraldehyde in the cytosol. D-Fructose 1-Phosphate D-Glyceraldehyde-3-Phosphate-Lyase (EC 4.1.2.13), encoded by G209_RS34825.
- L-Fuculose 1-phosphate ⇌ Dihydroxyacetone phosphate + (S)-lactaldehyde in the cytosol. L-fuculose 1-phosphate aldolase (EC 4.1.2.17), encoded by G209_RS35295 or G209_RS33720.
- L-Rhamnulose 1-phosphate ⇌ Dihydroxyacetone phosphate + (S)-lactaldehyde in the cytosol. Rhamnulose-1-phosphate aldolase (EC 4.1.2.19), encoded by WP_001179685.1 or G209_RS46370.
- ATP + D-Glyceraldehyde → ADP + Glyceraldehyde 3-phosphate + proton in the cytosol. Triokinase (EC 2.7.1.28), encoded by G209_RS42305 or G209_RS35365 or G209_RS41065 or WP_000706485.1 or WP_000706377.1.
- D-glucose ⇌ D-Fructose in the cytosol. xylose isomerase (EC 5.3.1.5), encoded by (G209_RS39285 or WP_001149561.1) or (WP_000790028.1 or G209_RS45235).
- ATP + Erythritol ⇌ ADP + D-Erythritol 4-phosphate in the cytosol. ATP:erythritol 4-phosphotransferase, encoded by G209_RS47620 or WP_000136809.1.
- beta-D-fructofuranose 2,6-bisphosphate(4-) + Water → D-Fructose 6-phosphate + hydrogenphosphate in the cytosol. Fructose-2, 6-Bisphosphate 2-Phosphatase (EC 3.1.3.46), encoded by G209_RS47715 or G209_RS42155 or G209_RS38150.
- L-fucose ⇌ L-fuculose in the cytosol. L-fucose isomerase (EC 5.3.1.25), encoded by G209_RS35285 or WP_000724126.1.
- ATP + L-fuculose → ADP + L-Fuculose 1-phosphate + proton in the cytosol. L-fuculokinase (EC 2.7.1.51), encoded by WP_000806780.1 or G209_RS35280.
- ATP + L-fucose → ADP + L-Fucose 1-phosphate + proton in the cytosol. Fucokinase (EC 2.7.1.52), encoded by G209_RS44645 or WP_001748603.1 or WP_000091249.1.
- ATP + D-Mannose → ADP + proton + D-Mannose 6-phosphate in the cytosol. Hexokinase (D-Mannose:ATP) (EC 2.7.1.1, 2.7.1.7), no gene assigned.
- D-Mannose 1-phosphate ⇌ D-Mannose 6-phosphate in the cytosol. Phosphomannomutase (EC 5.4.2.8), encoded by WP_000790545.1 or G209_RS32775 or G209_RS32885.
- GTP + proton + D-Mannose 1-phosphate → GDP-alpha-D-mannose(2-) + Diphosphate in the cytosol. mannose-1-phosphate guanylyltransferase (EC 2.7.7.13), encoded by WP_000040079.1 or WP_000040079.1.
- GDP-alpha-D-mannose(2-) → GDP-4-dehydro-6-deoxy-alpha-D-mannose(2-) + Water in the cytosol. GDP-D-Mannose Dehydratase (EC 4.2.1.47), encoded by WP_000048160.1 or G209_RS32910.
- GDP-4-dehydro-6-deoxy-alpha-D-mannose(2-) + proton + Nicotinamide adenine dinucleotide phosphate - reduced → GDP-L-fucose(2-) + Nicotinamide adenine dinucleotide phosphate in the cytosol. GDP-L-Fucose Synthase (EC 1.1.1.271), encoded by G209_RS32905.
- GDP + proton + D-Mannose 1-phosphate → GDP-alpha-D-mannose(2-) + hydrogenphosphate in the cytosol. Mannose-1-Phosphate Guanylyltransferase (GDP) (EC 2.7.7.22), encoded by (G209_RS32890 or G209_RS32780) or (G209_RS32890 or G209_RS32780).
- Water + mannotriose (beta-1,4) ⇌ D-Galactose + Melibiose in the cytosol. Alpha-galactosidase (EC 3.2.1.22), encoded by G209_RS36365.
- L-Rhamnose ⇌ L-Rhamnulose in the cytosol. L-rhamnose isomerase (EC 5.3.1.14), encoded by (G209_RS46375 or WP_000211470.1) or (G209_RS46375 or WP_000211470.1).
- ATP + L-Rhamnulose → ADP + proton + L-Rhamnulose 1-phosphate in the cytosol. rhamnulokinase (EC 2.7.1.5), encoded by WP_000143970.1 or G209_RS46380.
- Nicotinamide adenine dinucleotide + D-glucitol → D-Fructose + proton + Nicotinamide adenine dinucleotide - reduced in the cytosol. D-Sorbitol Dehydrogenase (D-Fructose Producing) (EC 1.1.1.14, 1.1.1.15), no gene assigned.
- Water + Nicotinamide adenine dinucleotide + Salicylaldehyde ⇌ 2 proton + Nicotinamide adenine dinucleotide - reduced + Salicylic acid, o-Hydroxybenzoic acid in the cytosol. salicylaldehyde:NAD+ oxidoreductase, encoded by WP_000799940.1 or WP_001289141.1 or G209_RS38695.

Subsystem: Fructose and mannose metabolism